One subsystem of 536232.3 (emmamglass/PATHGENN), a genome-scale metabolic model of Clostridium botulinum A2 str. Kyoto: 12 reactions and 29 genes.
The model file names no subsystems; reactions are grouped by the subsystem or pathway that their identifiers have in BiGG, VMH, KEGG or MetaCyc, so a group may be only a fragment of its pathway.
The model names genes by KEGG entries, such as cby:CLM_0260. These are probably homologs, not this organism's own genes.

- L-Malate + NAD ⇌ CO2 + Pyruvate + NADH in the cytosol. 'malic' enzyme (EC 1.1.1.38, 1.1.1.39), encoded by cby:CLM_0260.
- CoA + Pyruvate ⇌ Formate + Acetyl-CoA in the cytosol. Pyruvate Formate Lyase (EC 2.3.1.54), encoded by cno:NT01CX_1220 or cby:CLM_3627 or cbn:CbC4_2142.
- CoA + Acetyl adenylate ⇌ AMP + Acetyl-CoA + H+ in the cytosol. Acetyl Adenylate:Coa Acetyltransferase (EC 6.2.1.1), encoded by rch:RUM_09930.
- ATP + Phosphate + Pyruvate → PPi + AMP + Phosphoenolpyruvate + 2 H+ in the cytosol. Ppdk (EC 2.7.9.1), encoded by cby:CLM_3336.
- NTP + Pyruvate ⇌ NDP + Phosphoenolpyruvate + H+ in the cytosol. NTP:pyruvate O2-phosphotransferase (EC 2.7.1.40), encoded by cby:CLM_3834.
- NAD + D-Lactate ⇌ NADH + Pyruvate + H+ in the cytosol. D-Lactate Dehydrogenase (EC 1.1.1.28), encoded by cby:CLM_3716 or stan:STA3757_04870.
- H2O + ATP + Pyruvate → Phosphate + AMP + Phosphoenolpyruvate + 3 H+ in the cytosol. ATP:pyruvate, water phosphotransferase (EC 2.7.9.2), encoded by bsu:BSU35190.
- Acetylphosphate + H2O → Acetate + Phosphate + H+ in the cytosol. Acylphosphatase (EC 3.6.1.7), encoded by asx:CDL62_08255.
- ATP + Acetate → Acetyl adenylate + PPi in the cytosol. ATP:acetate adenylyltransferase (EC 6.2.1.1), encoded by rch:RUM_09930.
- (R)-S-Lactoylglutathione ⇌ 2-Oxopropanal + GSH in the cytosol. (R)-S-Lactoylglutathione methylglyoxal-lyase (isomerizing) (EC 4.4.1.5), encoded by cby:CLM_0738 or pyg:AWM70_02610 or cba:CLB_1551 or vfi:VF_A0640 or efc:EFAU004_01644.
- H2O + (R)-S-Lactoylglutathione ⇌ GSH + H+ + D-Lactate in the cytosol. Glyoxalase Ii (EC 3.1.2.6), encoded by mbj:KQ51_01115 or fac:FACI_IFERC01G0186 or cby:CLM_3462 or haxi:HAALTHF_35130n or ckl:CKL_3322 or asul:DFR86_10350 or dti:Desti_1627 or fpl:Ferp_0815 or seqo:SE1039_13780 or vpn:A21D_01442.
- L-Lactate ⇌ D-Lactate in the cytosol. Lactate Racemase (EC 5.1.2.1), encoded by cby:CLM_1161 or cby:CLM_2236 or cby:CLM_1971.

Genes: cby:CLM_0260, asx:CDL62_08255, cno:NT01CX_1220, cby:CLM_3627, cbn:CbC4_2142, cby:CLM_0738, pyg:AWM70_02610, cba:CLB_1551, vfi:VF_A0640, efc:EFAU004_01644, cby:CLM_3336, mbj:KQ51_01115, fac:FACI_IFERC01G0186, cby:CLM_3462, haxi:HAALTHF_35130n, ckl:CKL_3322, asul:DFR86_10350, dti:Desti_1627, fpl:Ferp_0815, seqo:SE1039_13780, vpn:A21D_01442, cby:CLM_1161, cby:CLM_2236, cby:CLM_1971, cby:CLM_3716, stan:STA3757_04870, bsu:BSU35190, cby:CLM_3834, rch:RUM_09930

Subsystem: Pyruvate metabolism